Ubiquinone and other terpenoid-quinone biosynthesis in Lactobacillus kullabergensis
Subsystem of Lactobacillus kullabergensis strain Biut2 (Tjmoutinho/Lactobacillus), a genome-scale metabolic model of Lactobacillus kullabergensis. It holds 7 reactions and 3 genes.
The model file names no subsystems; reactions are grouped by the subsystem or pathway that their identifiers have in BiGG, VMH, KEGG or MetaCyc, so a group may be only a fragment of its pathway.

1. L-Tyrosine:2-oxoglutarate aminotransferase, EC 2.6.1.1, 2.6.1.5, 2.6.1.57
   2-Oxoglutarate + L-Tyrosine <=> L-Glutamate + p-hydroxyphenylpyruvate  (cytosol)
   Genes: 1218493_._3_._peg_._1087 or 1218493_._3_._peg_._1925 or 1218493_._3_._peg_._1952

2. S-adenosyl-L-methionine:3-(all-trans-octaprenyl)benzene-1,2-diol 2-O-methyltransferase, EC 2.1.1.222
   S-Adenosyl-L-methionine + 2-Octaprenyl-6-hydroxyphenol => S-Adenosyl-homocysteine + H+ + 2-Octaprenyl-6-methoxyphenol  (cytosol)

3. all-trans-octaprenyl-diphosphate:4-hydroxybenzoate 3-octaprenyltransferase, EC 2.5.1.-, 2.5.1.39
   4-Hydroxybenzoate + Farnesylfarnesylgeraniol => PPi + H+ + 3-Octaprenyl-4-hydroxybenzoate  (cytosol)

4. 3-octaprenyl-4-hydroxybenzoate carboxy-lyase, EC 4.1.1.-
   H+ + 3-Octaprenyl-4-hydroxybenzoate => CO2 + 2-Octaprenylphenol  (cytosol)

5. rxn03397_c, EC 2.1.1.201
   S-Adenosyl-L-methionine + 2-Octaprenyl-6-methoxy-1,4-benzoquinone => S-Adenosyl-homocysteine + H+ + 2-Octaprenyl-3-methyl-6-methoxy-1,4-benzoquinone  (cytosol)

6. 2-Octaprenyl-3-methyl-6-methoxy-1,4-benzoquinone ,NADPH2:oxygen oxidoreductase, EC 1.14.13.-
   NADPH + O2 + H+ + 2-Octaprenyl-3-methyl-6-methoxy-1,4-benzoquinone => H2O + NADP + 2-Octaprenyl-3-methyl-5-hydroxy-6-methoxy-1,4-benzoquinone  (cytosol)

7. 3-demethylubiquinone-9 3-o-methyltransferase, EC 2.1.1.64
   S-Adenosyl-L-methionine + 2-Octaprenyl-3-methyl-5-hydroxy-6-methoxy-1,4-benzoquinone => S-Adenosyl-homocysteine + H+ + Ubiquinone-8  (cytosol)

Genes: 1218493_._3_._peg_._1087, 1218493_._3_._peg_._1925, 1218493_._3_._peg_._1952